Pathway: Metabolic pathways - Candidatus Blochmanniella pennsylvanica (part 2 of 4)
KEGG pathway bpn01100
Organism: Candidatus Blochmanniella pennsylvanica (Prokaryotes > Bacteria > Enterobacteria > Blochmanniella)
Genes are placed on KEGG's reference pathway by orthology. The organism may not use every step.

## Tryptophan biosynthesis, chorismate => tryptophan (module M00023, complete in this genome)
5) Indoleglycerol phosphate <=> L-Tryptophan. L-Serine + Indoleglycerol phosphate <=> L-Tryptophan + D-Glyceraldehyde 3-phosphate + H2O (R02722, EC 4.2.1.20). Catalysed by tryptophan synthase alpha chain: trpA (BPEN_443); tryptophan synthase beta chain: trpB (BPEN_442).

## Glycolysis, core module involving three-carbon compounds (module M00002, complete in this genome)
1) Glycerone phosphate <=> D-Glyceraldehyde 3-phosphate. D-Glyceraldehyde 3-phosphate <=> Glycerone phosphate (R01015, EC 5.3.1.1). Catalysed by triosephosphate isomerase (TIM): tpiA (BPEN_623).
2) D-Glyceraldehyde 3-phosphate <=> 3-Phospho-D-glyceroyl phosphate. D-Glyceraldehyde 3-phosphate + Orthophosphate + NAD+ <=> 3-Phospho-D-glyceroyl phosphate + NADH + H+ (R01061, EC 1.2.1.12). Catalysed by glyceraldehyde 3-phosphate dehydrogenase (phosphorylating): gapA (BPEN_451).
3) 3-Phospho-D-glyceroyl phosphate <=> 3-Phospho-D-glycerate. ATP + 3-Phospho-D-glycerate <=> ADP + 3-Phospho-D-glyceroyl phosphate (R01512, EC 2.7.2.3). Catalysed by phosphoglycerate kinase: pgk (BPEN_261).
4) 3-Phospho-D-glycerate <=> 2-Phospho-D-glycerate. 2-Phospho-D-glycerate <=> 3-Phospho-D-glycerate (R01518, EC 5.4.2.11). Catalysed by 2,3-bisphosphoglycerate-dependent phosphoglycerate mutase: gpmA (BPEN_352).
5) 2-Phospho-D-glycerate <=> Phosphoenolpyruvate. 2-Phospho-D-glycerate <=> Phosphoenolpyruvate + H2O (R00658, EC 4.2.1.11). Catalysed by enolase 1/2/3: eno (BPEN_162).
6) Phosphoenolpyruvate <=> Pyruvate. ATP + Pyruvate <=> ADP + Phosphoenolpyruvate (R00200, EC 2.7.1.40). Catalysed by pyruvate kinase: pykA (BPEN_465).

## Guanine ribonucleotide biosynthesis, IMP => GDP,GTP (module M00050, complete in this genome)
1) IMP <=> Xanthosine 5'-phosphate. IMP + NAD+ + H2O <=> Xanthosine 5'-phosphate + NADH + H+ (R01130, EC 1.1.1.205). Catalysed by IMP dehydrogenase: guaB (BPEN_547).
2) Xanthosine 5'-phosphate <=> GMP. ATP + Xanthosine 5'-phosphate + Ammonia <=> AMP + Diphosphate + GMP (R01230, EC 6.3.5.2). Catalysed by GMP synthase (glutamine-hydrolysing): guaA (BPEN_546). Alternatively: ATP + Xanthosine 5'-phosphate + L-Glutamine + H2O <=> AMP + Diphosphate + GMP + L-Glutamate (R01231, EC 6.3.5.2). Catalysed by GMP synthase (glutamine-hydrolysing): guaA.
3) GMP <=> GDP. ATP + GMP <=> ADP + GDP (R00332, EC 2.7.4.8). Catalysed by guanylate kinase: gmk (BPEN_641).
4) GDP <=> GTP. ATP + GDP <=> ADP + GTP (R00330, EC 2.7.4.6). Catalysed by nucleoside-diphosphate kinase: ndk.

## Pyrimidine ribonucleotide biosynthesis, UMP => UDP/UTP,CDP/CTP (module M00052, complete in this genome)
1) UMP <=> UDP. ATP + UMP <=> ADP + UDP (R00158, EC 2.7.4.22). Catalysed by uridylate kinase: pyrH (BPEN_281).
2) UDP <=> UTP. ATP + UDP <=> ADP + UTP (R00156, EC 2.7.4.6). Catalysed by nucleoside-diphosphate kinase: ndk.
3) UTP <=> CTP. ATP + UTP + Ammonia <=> ADP + Orthophosphate + CTP (R00571, EC 6.3.4.2). Catalysed by CTP synthase: pyrG (BPEN_161). Alternatively: ATP + UTP + L-Glutamine + H2O <=> ADP + Orthophosphate + CTP + L-Glutamate (R00573, EC 6.3.4.2). Catalysed by CTP synthase: pyrG.
4) CTP <=> CDP. ATP + CDP <=> ADP + CTP (R00570, EC 2.7.4.6). Catalysed by nucleoside-diphosphate kinase: ndk.

## ADP-LDmanHep biosynthesis, sedoheptulose-7P => ADP-LDmanHep (module M00064, complete in this genome)
1) Sedoheptulose 7-phosphate <=> D-glycero-beta-D-manno-Heptose 7-phosphate (R05645, EC 5.3.1.28). Catalysed by D-sedoheptulose 7-phosphate isomerase: gmhA (BPEN_233).
2) D-glycero-beta-D-manno-Heptose 7-phosphate <=> D-glycero-beta-D-manno-Heptose 1,7-bisphosphate. ATP + D-glycero-beta-D-manno-Heptose 7-phosphate <=> ADP + D-glycero-beta-D-manno-Heptose 1,7-bisphosphate (R05646, EC 2.7.1.167). Catalysed by D-beta-D-heptose 7-phosphate kinase / D-beta-D-heptose 1-phosphate adenosyltransferase: hldE (BPEN_065).
3) D-glycero-beta-D-manno-Heptose 1,7-bisphosphate <=> D-glycero-beta-D-manno-Heptose 1-phosphate. D-glycero-beta-D-manno-Heptose 1,7-bisphosphate + H2O <=> D-glycero-beta-D-manno-Heptose 1-phosphate + Orthophosphate (R05647, EC 3.1.3.82). Catalysed by D-glycero-D-manno-heptose 1,7-bisphosphate phosphatase: gmhB (BPEN_298).
4) D-glycero-beta-D-manno-Heptose 1-phosphate <=> ADP-D-glycero-beta-D-manno-heptose. ATP + D-glycero-beta-D-manno-Heptose 1-phosphate <=> Diphosphate + ADP-D-glycero-beta-D-manno-heptose (R05644, EC 2.7.7.70). Catalysed by D-beta-D-heptose 7-phosphate kinase / D-beta-D-heptose 1-phosphate adenosyltransferase: hldE.
5) ADP-D-glycero-beta-D-manno-heptose <=> ADP-L-glycero-beta-D-manno-heptose (R05176, EC 5.1.3.20). Catalysed by ADP-L-glycero-D-manno-heptose 6-epimerase: hldD (BPEN_630).

## Citrate cycle, second carbon oxidation, 2-oxoglutarate => oxaloacetate (module M00011, complete in this genome)
1) 2-Oxoglutarate + Enzyme N6-(lipoyl)lysine => [Dihydrolipoyllysine-residue succinyltransferase] S-succinyldihydrolipoyllysine. 2-Oxoglutarate + Thiamin diphosphate <=> 3-Carboxy-1-hydroxypropyl-ThPP + CO2 (R00621, EC 1.2.4.2). Catalysed by 2-oxoglutarate dehydrogenase E1 component: sucA (BPEN_341). Then: 3-Carboxy-1-hydroxypropyl-ThPP + Enzyme N6-(lipoyl)lysine <=> [Dihydrolipoyllysine-residue succinyltransferase] S-succinyldihydrolipoyllysine + Thiamin diphosphate (R03316, EC 1.2.4.2). Catalysed by 2-oxoglutarate dehydrogenase E1 component: sucA. Alternatively: 2-Oxoglutarate + Enzyme N6-(lipoyl)lysine <=> [Dihydrolipoyllysine-residue succinyltransferase] S-succinyldihydrolipoyllysine + CO2 (R01700, EC 1.2.4.2). Catalysed by 2-oxoglutarate dehydrogenase E1 component: sucA.
2) [Dihydrolipoyllysine-residue succinyltransferase] S-succinyldihydrolipoyllysine => Succinyl-CoA + Enzyme N6-(dihydrolipoyl)lysine. Succinyl-CoA + Enzyme N6-(dihydrolipoyl)lysine <=> CoA + [Dihydrolipoyllysine-residue succinyltransferase] S-succinyldihydrolipoyllysine (R02570, EC 2.3.1.61). Catalysed by 2-oxoglutarate dehydrogenase E2 component (dihydrolipoamide succinyltransferase): sucB (BPEN_342).
3) Enzyme N6-(dihydrolipoyl)lysine <=> Enzyme N6-(lipoyl)lysine. Enzyme N6-(dihydrolipoyl)lysine + NAD+ <=> Enzyme N6-(lipoyl)lysine + NADH + H+ (R07618, EC 1.8.1.4). Catalysed by dihydrolipoyl dehydrogenase: lpdA (BPEN_156).
4) Succinyl-CoA <=> Succinate. ATP + Succinate + CoA <=> ADP + Orthophosphate + Succinyl-CoA (R00405, EC 6.2.1.5). Catalysed by succinyl-CoA synthetase alpha subunit: sucD (BPEN_344); succinyl-CoA synthetase beta subunit: sucC (BPEN_343).
5) Succinate <=> Fumarate. Quinone + Succinate <=> Hydroquinone + Fumarate (R02164, EC 1.3.5.1). Catalysed by succinate dehydrogenase flavoprotein subunit: sdhA (BPEN_339); succinate dehydrogenase iron-sulfur subunit: sdhB (BPEN_340); succinate dehydrogenase cytochrome b subunit: sdhC (BPEN_337); succinate dehydrogenase membrane anchor subunit: sdhD (BPEN_338).
6) Fumarate <=> (S)-Malate. (S)-Malate <=> Fumarate + H2O (R01082, EC 4.2.1.2). Catalysed by fumarate hydratase, class II: fumC (BPEN_384).
7) (S)-Malate <=> Oxaloacetate. (S)-Malate + Quinone <=> Oxaloacetate + Hydroquinone (R00361, EC 1.1.5.4). Catalysed by malate dehydrogenase (quinone): mqo (BPEN_548).

## Coenzyme A biosynthesis, pantothenate => CoA (module M00120, complete in this genome)
1) Pantothenate <=> D-4'-Phosphopantothenate. ATP + Pantothenate <=> ADP + D-4'-Phosphopantothenate (R03018, EC 2.7.1.33). Catalysed by type I pantothenate kinase: coaA (BPEN_191).
2) D-4'-Phosphopantothenate <=> (R)-4'-Phosphopantothenoyl-L-cysteine. CTP + D-4'-Phosphopantothenate + L-Cysteine <=> CMP + Diphosphate + (R)-4'-Phosphopantothenoyl-L-cysteine (R04231, EC 6.3.2.5). Catalysed by phosphopantothenoylcysteine decarboxylase / phosphopantothenate---cysteine ligase: dfp (BPEN_637).
3) (R)-4'-Phosphopantothenoyl-L-cysteine <=> Pantetheine 4'-phosphate. (R)-4'-Phosphopantothenoyl-L-cysteine <=> Pantetheine 4'-phosphate + CO2 (R03269, EC 4.1.1.36). Catalysed by phosphopantothenoylcysteine decarboxylase / phosphopantothenate---cysteine ligase: dfp.
4) Pantetheine 4'-phosphate <=> Dephospho-CoA. ATP + Pantetheine 4'-phosphate <=> Diphosphate + Dephospho-CoA (R03035, EC 2.7.7.3). Catalysed by pantetheine-phosphate adenylyltransferase: coaD (BPEN_634).
5) Dephospho-CoA <=> CoA. ATP + Dephospho-CoA <=> ADP + CoA (R00130, EC 2.7.1.24). Catalysed by dephospho-CoA kinase: coaE (BPEN_153).

## Adenine ribonucleotide biosynthesis, IMP => ADP,ATP (module M00049, complete in this genome)
1) IMP <=> N6-(1,2-Dicarboxyethyl)-AMP. GTP + IMP + L-Aspartate <=> GDP + Orthophosphate + N6-(1,2-Dicarboxyethyl)-AMP (R01135, EC 6.3.4.4). Catalysed by adenylosuccinate synthase: purA (BPEN_086).
2) N6-(1,2-Dicarboxyethyl)-AMP <=> AMP. N6-(1,2-Dicarboxyethyl)-AMP <=> Fumarate + AMP (R01083, EC 4.3.2.2). Catalysed by adenylosuccinate lyase: purB (BPEN_405).
3) AMP <=> ADP. ATP + AMP <=> 2 ADP (R00127, EC 2.7.4.3). Catalysed by adenylate kinase: adk (BPEN_310).
4) ADP <=> ATP. ATP + NDP <=> ADP + Nucleoside triphosphate (R00331, EC 2.7.4.6). Catalysed by nucleoside-diphosphate kinase: ndk.

## Assimilatory sulfate reduction, sulfate => H2S (module M00176, complete in this genome)
1) Sulfate <=> Adenylyl sulfate. ATP + Sulfate <=> Diphosphate + Adenylyl sulfate (R00529, EC 2.7.7.4). Catalysed by sulfate adenylyltransferase subunit 1: cysN (BPEN_168); sulfate adenylyltransferase subunit 2: cysD (BPEN_167).
2) Adenylyl sulfate <=> 3'-Phosphoadenylyl sulfate. ATP + Adenylyl sulfate <=> ADP + 3'-Phosphoadenylyl sulfate (R00509, EC 2.7.1.25). Catalysed by adenylylsulfate kinase: cysC (BPEN_169).
3) 3'-Phosphoadenylyl sulfate <=> Sulfite. Thioredoxin + 3'-Phosphoadenylyl sulfate <=> Thioredoxin disulfide + Sulfite + Adenosine 3',5'-bisphosphate (R02021, EC 1.8.4.8). Catalysed by phosphoadenosine phosphosulfate reductase: cysH (BPEN_165).
4) Sulfite <=> Hydrogen sulfide. Hydrogen sulfide + 3 NADP+ + 3 H2O <=> Sulfite + 3 NADPH + 3 H+ (R00858, EC 1.8.1.2). Catalysed by sulfite reductase (NADPH) flavoprotein alpha-component: cysJ (BPEN_163); sulfite reductase (NADPH) hemoprotein beta-component: cysI (BPEN_164).

## Leucine biosynthesis, 2-oxoisovalerate => 2-oxoisocaproate (module M00432, complete in this genome)
1) 3-Methyl-2-oxobutanoic acid + Acetyl-CoA <=> alpha-Isopropylmalate. alpha-Isopropylmalate + CoA <=> Acetyl-CoA + 3-Methyl-2-oxobutanoic acid + H2O (R01213, EC 2.3.3.13). Catalysed by 2-isopropylmalate synthase: leuA (BPEN_137).
2) alpha-Isopropylmalate => (2R,3S)-3-Isopropylmalate. alpha-Isopropylmalate <=> 2-Isopropylmaleate + H2O (R03968, EC 4.2.1.33). Catalysed by 3-isopropylmalate/(R)-2-methylmalate dehydratase large subunit: leuC (BPEN_135); 3-isopropylmalate/(R)-2-methylmalate dehydratase small subunit: leuD (BPEN_134). Then: (2R,3S)-3-Isopropylmalate <=> 2-Isopropylmaleate + H2O (R04001, EC 4.2.1.33). Catalysed by 3-isopropylmalate/(R)-2-methylmalate dehydratase large subunit: leuC; 3-isopropylmalate/(R)-2-methylmalate dehydratase small subunit: leuD.
3) (2R,3S)-3-Isopropylmalate <=> 4-Methyl-2-oxopentanoate. (2R,3S)-3-Isopropylmalate + NAD+ <=> (2S)-2-Isopropyl-3-oxosuccinate + NADH + H+ (R04426, EC 1.1.1.85). Catalysed by 3-isopropylmalate dehydrogenase: leuB (BPEN_136). Then: 4-Methyl-2-oxopentanoate + CO2 <=> (2S)-2-Isopropyl-3-oxosuccinate (R01652). Non-enzymatic.

## Fatty acid biosynthesis, initiation (module M00082, complete in this genome)
1) Acetyl-CoA <=> Malonyl-CoA. ATP + Acetyl-CoA + HCO3- <=> ADP + Orthophosphate + Malonyl-CoA (R00742, EC 6.4.1.2). Catalysed by acetyl-CoA carboxylase, biotin carboxylase subunit: accC (BPEN_299); acetyl-CoA carboxylase carboxyl transferase subunit alpha: accA (BPEN_295); acetyl-CoA carboxylase carboxyl transferase subunit beta: accD (BPEN_511); acetyl-CoA carboxylase biotin carboxyl carrier protein: accB (BPEN_300).
2) Malonyl-CoA <=> Malonyl-[acyl-carrier protein]. Malonyl-CoA + Acyl-carrier protein <=> CoA + Malonyl-[acyl-carrier protein] (R01626, EC 2.3.1.39). Catalysed by [acyl-carrier-protein] S-malonyltransferase: fabD (BPEN_417).
3) From the substrate of step 1: Acetyl-CoA <=> Acetyl-[acyl-carrier protein]. Reaction R01624. No gene is listed for this step.
4) Acetyl-[acyl-carrier protein] + Malonyl-[acyl-carrier protein] <=> Acetoacetyl-[acp]. Reaction R04355 (fabB), as in step 1 of module M00083.
Alternative to steps 3-4: Acetyl-CoA + Malonyl-[acyl-carrier protein] <=> Acetoacetyl-[acp]. Acetyl-CoA + Malonyl-[acyl-carrier protein] <=> Acetoacetyl-[acp] + CoA + CO2 (R10707, EC 2.3.1.180). Catalysed by 3-oxoacyl-[acyl-carrier-protein] synthase III: fabH (BPEN_418).

## Phosphatidylethanolamine (PE) biosynthesis, PA => PS => PE (module M00093, complete in this genome)
1) Phosphatidate <=> CDP-diacylglycerol. CTP + Phosphatidate <=> Diphosphate + CDP-diacylglycerol (R01799, EC 2.7.7.41). Catalysed by phosphatidate cytidylyltransferase: cdsA (BPEN_285).
2) CDP-diacylglycerol <=> Phosphatidylserine. CDP-diacylglycerol + L-Serine <=> CMP + Phosphatidylserine (R01800, EC 2.7.8.8). Catalysed by CDP-diacylglycerol---serine O-phosphatidyltransferase: pssA (BPEN_571).
3) Phosphatidylserine <=> Phosphatidylethanolamine. Phosphatidylserine <=> Phosphatidylethanolamine + CO2 (R02055, EC 4.1.1.65). Catalysed by phosphatidylserine decarboxylase: psd (BPEN_076).

## Cysteine biosynthesis, serine => cysteine (module M00021, complete in this genome)
1) L-Serine <=> O-Acetyl-L-serine. L-Serine + Acetyl-CoA <=> O-Acetyl-L-serine + CoA (R00586, EC 2.3.1.30). Catalysed by serine O-acetyltransferase: cysE (BPEN_625).
2) O-Acetyl-L-serine + Hydrogen sulfide <=> L-Cysteine. O-Acetyl-L-serine + Hydrogen sulfide <=> L-Cysteine + Acetate (R00897, EC 2.5.1.47). Catalysed by cysteine synthase: cysK (BPEN_525).

## Tetrahydrofolate biosynthesis, GTP => THF (module M00126, partly present)
1) GTP <=> Formamidopyrimidine nucleoside triphosphate. GTP + H2O <=> Formamidopyrimidine nucleoside triphosphate (R00428, EC 3.5.4.16). Catalysed by GTP cyclohydrolase IA: folE (BPEN_487).
2) Formamidopyrimidine nucleoside triphosphate <=> 2,5-Diaminopyrimidine nucleoside triphosphate. Formamidopyrimidine nucleoside triphosphate + H2O <=> 2,5-Diaminopyrimidine nucleoside triphosphate + Formate (R05046, EC 3.5.4.16). Catalysed by GTP cyclohydrolase IA: folE.
3) 2,5-Diaminopyrimidine nucleoside triphosphate <=> 2,5-Diamino-6-(5'-triphosphoryl-3',4'-trihydroxy-2'-oxopentyl)-amino-4-oxopyrimidine (R05048, EC 3.5.4.16). Catalysed by GTP cyclohydrolase IA: folE.
4) 2,5-Diamino-6-(5'-triphosphoryl-3',4'-trihydroxy-2'-oxopentyl)-amino-4-oxopyrimidine <=> 7,8-Dihydroneopterin 3'-triphosphate. 7,8-Dihydroneopterin 3'-triphosphate + H2O <=> 2,5-Diamino-6-(5'-triphosphoryl-3',4'-trihydroxy-2'-oxopentyl)-amino-4-oxopyrimidine (R04639, EC 3.5.4.16). Catalysed by GTP cyclohydrolase IA: folE.
5) 7,8-Dihydroneopterin 3'-triphosphate <=> Dihydroneopterin phosphate. Reaction R04638. No gene is listed for this step.
6) Dihydroneopterin phosphate <=> 7,8-Dihydroneopterin. Reaction R04621. No gene is listed for this step.
7) 7,8-Dihydroneopterin <=> 6-(Hydroxymethyl)-7,8-dihydropterin. 7,8-Dihydroneopterin <=> Glycolaldehyde + 6-(Hydroxymethyl)-7,8-dihydropterin (R03504, EC 4.1.2.25). Catalysed by 7,8-dihydroneopterin aldolase/epimerase/oxygenase: folB (BPEN_062).
8) 6-(Hydroxymethyl)-7,8-dihydropterin <=> 6-Hydroxymethyl-7,8-dihydropterin diphosphate. ATP + 6-(Hydroxymethyl)-7,8-dihydropterin <=> AMP + 6-Hydroxymethyl-7,8-dihydropterin diphosphate (R03503, EC 2.7.6.3). Catalysed by 2-amino-4-hydroxy-6-hydroxymethyldihydropteridine diphosphokinase: folK (BPEN_155).
9) From the product of step 7: 6-(Hydroxymethyl)-7,8-dihydropterin <=> Dihydropteroate. 6-(Hydroxymethyl)-7,8-dihydropterin + 4-Aminobenzoate <=> Dihydropteroate + H2O (R03066, EC 2.5.1.15). Catalysed by dihydropteroate synthase: folP (BPEN_102).
10) From the product of step 8: 6-Hydroxymethyl-7,8-dihydropterin diphosphate <=> Dihydropteroate. 6-Hydroxymethyl-7,8-dihydropterin diphosphate + 4-Aminobenzoate <=> Diphosphate + Dihydropteroate (R03067, EC 2.5.1.15). Catalysed by dihydropteroate synthase: folP.
11) Dihydropteroate <=> Dihydrofolate. ATP + Dihydropteroate + L-Glutamate <=> ADP + Orthophosphate + Dihydrofolate (R02237, EC 6.3.2.12, 6.3.2.17). Catalysed by dihydrofolate synthase / folylpolyglutamate synthase: folC (BPEN_510).
12) Dihydrofolate <=> Tetrahydrofolate. Tetrahydrofolate + NAD+ <=> Dihydrofolate + NADH + H+ (R00936, EC 1.5.1.3). Catalysed by dihydrofolate reductase: folA (BPEN_128). Alternatively: Tetrahydrofolate + NADP+ <=> Dihydrofolate + NADPH + H+ (R00939, EC 1.5.1.3). Catalysed by dihydrofolate reductase: folA.

## Reductive pentose phosphate cycle (Calvin cycle) (module M00165, partly present)
1) CO2 + D-Ribulose 1,5-bisphosphate <=> 3-Phospho-D-glycerate. Reaction R00024. No gene is listed for this step.
2) 3-Phospho-D-glycerate <=> 3-Phospho-D-glyceroyl phosphate. Reaction R01512 (pgk), as in step 3 of module M00002.
3) 3-Phospho-D-glyceroyl phosphate <=> D-Glyceraldehyde 3-phosphate. Reaction R01061 (gapA), as in step 2 of module M00002.
4) D-Glyceraldehyde 3-phosphate <=> Glycerone phosphate. Reaction R01015 (tpiA), as in step 1 of module M00002.
5) D-Glyceraldehyde 3-phosphate + Glycerone phosphate <=> D-Fructose 1,6-bisphosphate. D-Fructose 1,6-bisphosphate <=> Glycerone phosphate + D-Glyceraldehyde 3-phosphate (R01068, EC 4.1.2.13). Catalysed by fructose-bisphosphate aldolase, class II: fbaA (BPEN_262).
6) D-Fructose 1,6-bisphosphate <=> D-Fructose 6-phosphate. Reaction R00762. No gene is listed for this step.
7) D-Fructose 6-phosphate + D-Glyceraldehyde 3-phosphate <=> D-Erythrose 4-phosphate + D-Xylulose 5-phosphate. Reaction R01067 (tktA), as in step 8 of module M00004.
8) D-Erythrose 4-phosphate + Glycerone phosphate <=> Sedoheptulose 1,7-bisphosphate. Sedoheptulose 1,7-bisphosphate <=> Glycerone phosphate + D-Erythrose 4-phosphate (R01829, EC 4.1.2.13). Catalysed by fructose-bisphosphate aldolase, class II: fbaA.
9) From the product of step 7: D-Erythrose 4-phosphate + D-Fructose 6-phosphate <=> Sedoheptulose 7-phosphate + D-Glyceraldehyde 3-phosphate. Reaction R08575 (talA), as in step 7 of module M00004.
10) From the product of step 8: Sedoheptulose 1,7-bisphosphate <=> Sedoheptulose 7-phosphate. Reaction R01845. No gene is listed for this step.
11) Sedoheptulose 7-phosphate + D-Glyceraldehyde 3-phosphate <=> D-Ribose 5-phosphate + D-Xylulose 5-phosphate. Reaction R01641 (tktA), as in step 6 of module M00004.
12) D-Ribose 5-phosphate <=> D-Ribulose 5-phosphate. Reaction R01056 (rpiA), as in step 5 of module M00004.
13) From the product of step 11: D-Xylulose 5-phosphate <=> D-Ribulose 5-phosphate. Reaction R01529 (rpe), as in step 4 of module M00004.
14) D-Ribulose 5-phosphate <=> D-Ribulose 1,5-bisphosphate. Reaction R01523. No gene is listed for this step.

## KDO2-lipid A biosynthesis, Raetz pathway, LpxL-LpxM type (module M00060, partly present)
1) UDP-N-acetyl-alpha-D-glucosamine <=> UDP-3-O-(3-hydroxytetradecanoyl)-N-acetylglucosamine. (3R)-3-Hydroxytetradecanoyl-[acyl-carrier protein] + UDP-N-acetyl-alpha-D-glucosamine <=> Acyl-carrier protein + UDP-3-O-(3-hydroxytetradecanoyl)-N-acetylglucosamine (R04567, EC 2.3.1.129). Catalysed by UDP-N-acetylglucosamine acyltransferase: lpxA (BPEN_291).
2) UDP-3-O-(3-hydroxytetradecanoyl)-N-acetylglucosamine <=> UDP-3-O-(3-hydroxytetradecanoyl)-D-glucosamine. UDP-3-O-(3-hydroxytetradecanoyl)-N-acetylglucosamine + H2O <=> UDP-3-O-(3-hydroxytetradecanoyl)-D-glucosamine + Acetate (R04587, EC 3.5.1.108). Catalysed by UDP-3-O-[3-hydroxymyristoyl] N-acetylglucosamine deacetylase: lpxC (BPEN_151).
3) UDP-3-O-(3-hydroxytetradecanoyl)-D-glucosamine <=> UDP-2,3-bis(3-hydroxytetradecanoyl)glucosamine. UDP-3-O-(3-hydroxytetradecanoyl)-D-glucosamine + (3R)-3-Hydroxytetradecanoyl-[acyl-carrier protein] <=> UDP-2,3-bis(3-hydroxytetradecanoyl)glucosamine + Acyl-carrier protein (R04550, EC 2.3.1.191). Catalysed by UDP-3-O-[3-hydroxymyristoyl] glucosamine N-acyltransferase: lpxD (BPEN_289).
4) UDP-2,3-bis(3-hydroxytetradecanoyl)glucosamine <=> Lipid X. UDP-2,3-bis(3-hydroxytetradecanoyl)glucosamine + H2O <=> UMP + Lipid X (R04549, EC 3.6.1.54). Catalysed by UDP-2,3-diacylglucosamine hydrolase: lpxH (BPEN_311).
5) UDP-2,3-bis(3-hydroxytetradecanoyl)glucosamine + Lipid X <=> Lipid A disaccharide. UDP-2,3-bis(3-hydroxytetradecanoyl)glucosamine + Lipid X <=> UDP + Lipid A disaccharide (R04606, EC 2.4.1.182). Catalysed by lipid-A-disaccharide synthase: lpxB (BPEN_292).
6) Lipid A disaccharide <=> 2,3,2'3'-Tetrakis(3-hydroxytetradecanoyl)-D-glucosaminyl-1,6-beta-D-glucosamine 1,4'-bisphosphate. ATP + Lipid A disaccharide <=> ADP + 2,3,2'3'-Tetrakis(3-hydroxytetradecanoyl)-D-glucosaminyl-1,6-beta-D-glucosamine 1,4'-bisphosphate (R04657, EC 2.7.1.130). Catalysed by tetraacyldisaccharide 4'-kinase: lpxK (BPEN_389).
7) 2,3,2'3'-Tetrakis(3-hydroxytetradecanoyl)-D-glucosaminyl-1,6-beta-D-glucosamine 1,4'-bisphosphate <=> 3-Deoxy-D-manno-octulosonyl-lipid IV(A). 2,3,2'3'-Tetrakis(3-hydroxytetradecanoyl)-D-glucosaminyl-1,6-beta-D-glucosamine 1,4'-bisphosphate + CMP-3-deoxy-D-manno-octulosonate <=> 3-Deoxy-D-manno-octulosonyl-lipid IV(A) + CMP (R04658, EC 2.4.99.12). Catalysed by 3-deoxy-D-manno-octulosonic-acid transferase: kdtA (BPEN_633).
8) 3-Deoxy-D-manno-octulosonyl-lipid IV(A) <=> KDO2-lipid IVA. 3-Deoxy-D-manno-octulosonyl-lipid IV(A) + CMP-3-deoxy-D-manno-octulosonate <=> KDO2-lipid IVA + CMP (R05074, EC 2.4.99.13). Catalysed by 3-deoxy-D-manno-octulosonic-acid transferase: kdtA.
9) KDO2-lipid IVA <=> Lauroyl-KDO2-lipid IV(A). Dodecanoyl-[acyl-carrier protein] + KDO2-lipid IVA <=> Lauroyl-KDO2-lipid IV(A) + Acyl-carrier protein (R05146, EC 2.3.1.241). Catalysed by Kdo2-lipid IVA lauroyltransferase/acyltransferase: lpxL (BPEN_423).
10) Lauroyl-KDO2-lipid IV(A) <=> KDO2-lipid A. Reaction R05075. No gene is listed for this step.

## Lysine biosynthesis, succinyl-DAP pathway, aspartate => lysine (module M00016, partly present)
1) L-Aspartate <=> 4-Phospho-L-aspartate. Reaction R00480 (thrA), as in step 1 of module M00017.
2) 4-Phospho-L-aspartate <=> L-Aspartate 4-semialdehyde. Reaction R02291 (asd), as in step 2 of module M00017.
3) L-Aspartate 4-semialdehyde <=> (2S,4S)-4-Hydroxy-2,3,4,5-tetrahydrodipicolinate. L-Aspartate 4-semialdehyde + Pyruvate <=> (2S,4S)-4-Hydroxy-2,3,4,5-tetrahydrodipicolinate + H2O (R10147, EC 4.3.3.7). Catalysed by 4-hydroxy-tetrahydrodipicolinate synthase: dapA (BPEN_536).
4) (2S,4S)-4-Hydroxy-2,3,4,5-tetrahydrodipicolinate <=> 2,3,4,5-Tetrahydrodipicolinate. 2,3,4,5-Tetrahydrodipicolinate + NAD+ + H2O <=> (2S,4S)-4-Hydroxy-2,3,4,5-tetrahydrodipicolinate + NADH + H+ (R04198, EC 1.17.1.8). Catalysed by 4-hydroxy-tetrahydrodipicolinate reductase: dapB (BPEN_125). Alternatively: 2,3,4,5-Tetrahydrodipicolinate + NADP+ + H2O <=> (2S,4S)-4-Hydroxy-2,3,4,5-tetrahydrodipicolinate + NADPH + H+ (R04199, EC 1.17.1.8). Catalysed by 4-hydroxy-tetrahydrodipicolinate reductase: dapB.
5) 2,3,4,5-Tetrahydrodipicolinate <=> N-Succinyl-2-L-amino-6-oxoheptanedioate. Succinyl-CoA + 2,3,4,5-Tetrahydrodipicolinate + H2O <=> CoA + N-Succinyl-2-L-amino-6-oxoheptanedioate (R04365, EC 2.3.1.117). Catalysed by 2,3,4,5-tetrahydropyridine-2,6-dicarboxylate N-succinyltransferase: dapD (BPEN_277).
6) N-Succinyl-2-L-amino-6-oxoheptanedioate <=> N-Succinyl-LL-2,6-diaminoheptanedioate. Reaction R04475. No gene is listed for this step.
7) N-Succinyl-LL-2,6-diaminoheptanedioate <=> LL-2,6-Diaminoheptanedioate. N-Succinyl-LL-2,6-diaminoheptanedioate + H2O <=> Succinate + LL-2,6-Diaminoheptanedioate (R02734, EC 3.5.1.18). Catalysed by succinyl-diaminopimelate desuccinylase: dapE (BPEN_534).
8) LL-2,6-Diaminoheptanedioate <=> meso-2,6-Diaminoheptanedioate (R02735, EC 5.1.1.7). Catalysed by diaminopimelate epimerase: dapF (BPEN_600).
9) meso-2,6-Diaminoheptanedioate <=> L-Lysine. meso-2,6-Diaminoheptanedioate <=> L-Lysine + CO2 (R00451, EC 4.1.1.20). Catalysed by diaminopimelate decarboxylase: lysA (BPEN_271).

## Ubiquinone biosynthesis, prokaryotes, chorismate (+ polyprenyl-PP) => ubiquinol (module M00117, partly present)
1) Chorismate <=> 4-Hydroxybenzoate. Reaction R01302. No gene is listed for this step.
2) 4-Hydroxybenzoate + all-trans-Polyprenyl diphosphate <=> 4-Hydroxy-3-polyprenylbenzoate. all-trans-Polyprenyl diphosphate + 4-Hydroxybenzoate <=> 4-Hydroxy-3-polyprenylbenzoate + Diphosphate (R05000, EC 2.5.1.39). Catalysed by 4-hydroxybenzoate polyprenyltransferase: ubiA (BPEN_025).
3) 4-Hydroxy-3-polyprenylbenzoate <=> 2-Polyprenylphenol. 2-Polyprenylphenol + CO2 <=> 4-Hydroxy-3-polyprenylbenzoate (R04985, EC 4.1.1.98). Catalysed by 4-hydroxy-3-polyprenylbenzoate decarboxylase: ubiD (BPEN_647); flavin prenyltransferase: ubiX (BPEN_386).
4) 2-Polyprenylphenol <=> 2-Polyprenyl-6-hydroxyphenol. 2-Polyprenylphenol + NADPH + H+ + Oxygen <=> 2-Polyprenyl-6-hydroxyphenol + NADP+ + H2O (R08768, EC 1.14.13.240). Catalysed by 2-polyprenylphenol 6-hydroxylase: visC (BPEN_267).
5) 2-Polyprenyl-6-hydroxyphenol <=> 2-Polyprenyl-6-methoxyphenol. 2-Polyprenyl-6-hydroxyphenol + S-Adenosyl-L-methionine <=> 2-Polyprenyl-6-methoxyphenol + S-Adenosyl-L-homocysteine (R08769, EC 2.1.1.222). Catalysed by 2-polyprenyl-6-hydroxyphenyl methylase / 3-demethylubiquinone-9 3-methyltransferase: ubiG (BPEN_493).
6) 2-Polyprenyl-6-methoxyphenol <=> 2-Methoxy-6-all-trans-polyprenyl-1,4-benzoquinol. 2-Polyprenyl-6-methoxyphenol + Oxygen <=> 2-Methoxy-6-all-trans-polyprenyl-1,4-benzoquinol + H2O (R12658, EC 1.14.13.-). Catalysed by 2-octaprenyl-6-methoxyphenol hydroxylase: ubiH (BPEN_266).
7) 2-Methoxy-6-all-trans-polyprenyl-1,4-benzoquinol <=> 5-Methoxy-2-methyl-3-(all-trans-polyprenyl)benzene-1,4-diol. S-Adenosyl-L-methionine + 2-Methoxy-6-all-trans-polyprenyl-1,4-benzoquinol <=> S-Adenosyl-L-homocysteine + 5-Methoxy-2-methyl-3-(all-trans-polyprenyl)benzene-1,4-diol (R09737, EC 2.1.1.201). Catalysed by demethylmenaquinone methyltransferase / 2-methoxy-6-polyprenyl-1,4-benzoquinol methylase: ubiE (BPEN_649).
8) 5-Methoxy-2-methyl-3-(all-trans-polyprenyl)benzene-1,4-diol <=> 3-Demethylubiquinol. 5-Methoxy-2-methyl-3-(all-trans-polyprenyl)benzene-1,4-diol + Reduced acceptor + Oxygen <=> 3-Demethylubiquinol + Acceptor + H2O (R12067, EC 1.14.99.60). Catalysed by 3-demethoxyubiquinol 3-hydroxylase: ubiF (BPEN_326).
9) 3-Demethylubiquinol <=> Ubiquinol. S-Adenosyl-L-methionine + 3-Demethylubiquinol <=> S-Adenosyl-L-homocysteine + Ubiquinol (R12657, EC 2.1.1.64). Catalysed by 2-polyprenyl-6-hydroxyphenyl methylase / 3-demethylubiquinone-9 3-methyltransferase: ubiG.

## C5 isoprenoid biosynthesis, non-mevalonate pathway (module M00096, partly present)
1) D-Glyceraldehyde 3-phosphate + Pyruvate <=> 1-Deoxy-D-xylulose 5-phosphate. Pyruvate + D-Glyceraldehyde 3-phosphate <=> 1-Deoxy-D-xylulose 5-phosphate + CO2 (R05636, EC 2.2.1.7). Catalysed by 1-deoxy-D-xylulose-5-phosphate synthase: dxs (BPEN_244).
2) 1-Deoxy-D-xylulose 5-phosphate <=> 2-C-Methyl-D-erythritol 4-phosphate. 2-C-Methyl-D-erythritol 4-phosphate + NADP+ <=> 1-Deoxy-D-xylulose 5-phosphate + NADPH + H+ (R05688, EC 1.1.1.267). Catalysed by 1-deoxy-D-xylulose-5-phosphate reductoisomerase: dxr (BPEN_283).
